A KEGG organism pathway
Organism: Mercenaria mercenaria (northern quahog) (Eukaryotes > Animals > other Protostomes > Mollusks) (part 4 of 10)
Genes are placed on KEGG's reference pathway by orthology. The organism may not use every step.

Reaction sequence 53:
2) [Glycine cleavage system H]-N6-octanoyl-L-lysine <=> Dihydrolipoylprotein. [Glycine cleavage system H]-N6-octanoyl-L-lysine + [Fe-S] cluster scaffold protein carrying a [4Fe-4S]2+ cluster + 2 S-Adenosyl-L-methionine + 2 Reduced [2Fe-2S] ferredoxin + 8 H+ <=> Dihydrolipoylprotein + [Fe-S] cluster scaffold protein + 2 Hydrogen sulfide + 4 Fe2+ + 2 L-Methionine + 2 5'-Deoxyadenosine + 2 Oxidized [2Fe-2S] ferredoxin (R12424, EC 2.8.1.8). Catalysed by lipoyl synthase: 123557928.
3) Dihydrolipoylprotein <=> Enzyme N6-(dihydrolipoyl)lysine. Dihydrolipoylprotein + Lipoyl-carrier protein E2 <=> Glycine cleavage system H + Enzyme N6-(dihydrolipoyl)lysine (R12432, EC 2.3.1.204). Catalysed by lipoyltransferase 1: 123533082.

Reaction sequence 54 (genes listed for only part of it):
1) C22970 <=> C22971. C22970 + H2O <=> C22971 + Hexadecanoic acid (R13398, EC 3.-.-.-). Catalysed by GPI inositol-deacylase: 123562262.
2) C22971 <=> C22963. C22971 + H2O <=> C22963 + Ethanolamine phosphate (R13399, EC 3.1.-.-). Catalysed by ethanolamine phosphate phosphodiesterase: 123549193.
3) C22963 <=> C22964. C22963 + H2O <=> C22964 + Unsaturated fatty acid (R13394, EC 3.1.1.-). Catalysed by post-GPI attachment to proteins factor 3: 123531469.
4) C22964 <=> C22965. Reaction R13396. No gene is listed for this step.

Reaction sequence 55:
1) L-Arginine <=> L-Ornithine. L-Arginine + H2O <=> L-Ornithine + Urea (R00551, EC 3.5.3.1). Catalysed by arginase: 123536234.
2) L-Ornithine <=> Putrescine. L-Ornithine <=> Putrescine + CO2 (R00670, EC 4.1.1.17). Catalysed by ornithine decarboxylase: 123523817, 123524719, 123524721, 123526648, 123542516, 123546532, 123564305.

Reaction sequence 56:
1) L-Glutamate <=> gamma-L-Glutamyl-L-cysteine. ATP + L-Glutamate + L-Cysteine <=> ADP + Orthophosphate + gamma-L-Glutamyl-L-cysteine (R00894, EC 6.3.2.2). Catalysed by glutamate---cysteine ligase catalytic subunit: 123529494, 123540206; glutamate---cysteine ligase regulatory subunit: 123558784.
2) gamma-L-Glutamyl-L-cysteine <=> Glutathione. ATP + gamma-L-Glutamyl-L-cysteine + Glycine <=> ADP + Orthophosphate + Glutathione (R00497, EC 6.3.2.3). Catalysed by glutathione synthase: 123549423, 123554980, 123554981, 123554983, 123554987.

Reaction sequence 57:
1) Starch <=> D-Glucose 1-phosphate. Starch + Orthophosphate <=> Amylose + D-Glucose 1-phosphate (R02111, EC 2.4.1.1). Catalysed by glycogen phosphorylase: 123545155; glycogen debranching enzyme: 123525931.
2) D-Glucose 1-phosphate <=> D-Glucose 6-phosphate (R08639, EC 5.4.2.2). Catalysed by phosphoglucomutase: 123525202.

Reaction sequence 58 (genes listed for only part of it):
1) D-Mannose <=> D-Mannose 6-phosphate. ATP + D-Mannose <=> ADP + D-Mannose 6-phosphate (R01326, EC 2.7.1.1). Catalysed by hexokinase: 123547087, 123550918.
2) D-Mannose 6-phosphate <=> D-Mannose 1-phosphate (R01818, EC 5.4.2.8). Catalysed by phosphomannomutase: 123564808.
3) D-Mannose 1-phosphate <=> GDP-mannose. Reaction R00885. No gene is listed for this step.

Reaction sequence 59:
1) L-Fucose <=> L-Fucose 1-phosphate. ATP + L-Fucose <=> ADP + L-Fucose 1-phosphate (R03161, EC 2.7.1.52). Catalysed by fucokinase: 123549440.
2) L-Fucose 1-phosphate <=> GDP-L-fucose. GTP + L-Fucose 1-phosphate <=> Diphosphate + GDP-L-fucose (R01951, EC 2.7.7.30). Catalysed by fucose-1-phosphate guanylyltransferase: 123556520.

Reaction sequence 60 (genes listed for only part of it):
1) CO2 + D-Ribulose 1,5-bisphosphate <=> 3-Phospho-D-glycerate. Reaction R00024. No gene is listed for this step.
2) 3-Phospho-D-glycerate <=> 3-Phospho-D-glyceroyl phosphate. Reaction R01512 (123557395), as in step 7 of reaction sequence 7.
3) 3-Phospho-D-glyceroyl phosphate <=> D-Glyceraldehyde 3-phosphate. Reaction R01061 (123526183), as in step 6 of reaction sequence 7.
4) D-Glyceraldehyde 3-phosphate <=> Glycerone phosphate. Reaction R01015 (123527686), as in step 5 of reaction sequence 7.
5) D-Glyceraldehyde 3-phosphate + Glycerone phosphate <=> D-Fructose 1,6-bisphosphate. Reaction R01068 (123533671, 123534371, 123534805), as in step 4 of reaction sequence 7.
6) D-Fructose 1,6-bisphosphate <=> D-Fructose 6-phosphate. D-Fructose 1,6-bisphosphate + H2O <=> D-Fructose 6-phosphate + Orthophosphate (R00762, EC 3.1.3.11). Catalysed by fructose-1,6-bisphosphatase I: 123566692.
7) D-Fructose 6-phosphate + D-Glyceraldehyde 3-phosphate <=> D-Erythrose 4-phosphate + D-Xylulose 5-phosphate. Reaction R01067 (123527581), as in step 8 of reaction sequence 6.
8) D-Erythrose 4-phosphate + Glycerone phosphate <=> Sedoheptulose 1,7-bisphosphate. Sedoheptulose 1,7-bisphosphate <=> Glycerone phosphate + D-Erythrose 4-phosphate (R01829, EC 4.1.2.13). Catalysed by fructose-bisphosphate aldolase, class I: 123533671, 123534371, 123534805.
9) From the product of step 7: D-Erythrose 4-phosphate + D-Fructose 6-phosphate <=> Sedoheptulose 7-phosphate + D-Glyceraldehyde 3-phosphate. Reaction R08575 (123551107), as in step 7 of reaction sequence 6.
10) From the product of step 8: Sedoheptulose 1,7-bisphosphate <=> Sedoheptulose 7-phosphate. Reaction R01845. No gene is listed for this step.
11) Sedoheptulose 7-phosphate + D-Glyceraldehyde 3-phosphate <=> D-Ribose 5-phosphate + D-Xylulose 5-phosphate. Reaction R01641 (123527581), as in step 6 of reaction sequence 6.
12) D-Ribose 5-phosphate <=> D-Ribulose 5-phosphate. Reaction R01056 (123546625), as in step 5 of reaction sequence 6.
13) From the product of step 11: D-Xylulose 5-phosphate <=> D-Ribulose 5-phosphate. Reaction R01529 (123559628), as in step 4 of reaction sequence 6.
14) D-Ribulose 5-phosphate <=> D-Ribulose 1,5-bisphosphate. Reaction R01523. No gene is listed for this step.

Reaction sequence 61 (genes listed for only part of it):
1) Dolichyl phosphate D-mannose + [Protein]-L-serine <=> (Man)1 (Ser/Thr)1. Dolichyl phosphate D-mannose + [Protein]-L-serine <=> Dolichyl phosphate + G13027 (R07620, EC 2.4.1.109). Catalysed by dolichyl-phosphate-mannose-protein mannosyltransferase: 123527281.
2) (Man)1 (Ser/Thr)1 <=> (GlcNAc)1 (Man)1 (Ser/Thr)1. UDP-N-acetyl-D-glucosamine + G13027 <=> UDP + G13087 (R11407, EC 2.4.1.312). Catalysed by protein O-mannose beta-1,4-N-acetylglucosaminyltransferase: 123549317.
3) (GlcNAc)1 (Man)1 (Ser/Thr)1 <=> O-mannose core M3. G13087 + UDP-N-acetyl-D-galactosamine <=> O-mannose core M3 + UDP (R12292, EC 2.4.1.313). Catalysed by beta-1,3-N-acetylgalactosaminyltransferase 2: 123546429.
4) O-mannose core M3 <=> Phospho-core M3. Reaction R12293. No gene is listed for this step.
5) New starting compound: CTP + D-Ribitol 5-phosphate <=> CDP-ribitol. CTP + D-Ribitol 5-phosphate <=> Diphosphate + CDP-ribitol (R02921, EC 2.7.7.40). Catalysed by D-ribitol-5-phosphate cytidylyltransferase: 123561512.
6) CDP-ribitol + Phospho-core M3 <=> (GalNAc)1 (GlcNAc)1 (Man)1 (Rib-ol)1 (P)2 (Ser/Thr)1. Phospho-core M3 + CDP-ribitol <=> G13093 + CMP (R12294, EC 2.7.8.-). Catalysed by fukutin: 123525602.
7) (GalNAc)1 (GlcNAc)1 (Man)1 (Rib-ol)1 (P)2 (Ser/Thr)1 <=> (GalNAc)1 (GlcNAc)1 (Man)1 (Rib-ol)2 (P)3 (Ser/Thr)1. G13093 + CDP-ribitol <=> G13094 + CMP (R12295, EC 2.7.8.-). Catalysed by fukutin-related protein: 123565816.
8) (GalNAc)1 (GlcNAc)1 (Man)1 (Rib-ol)2 (P)3 (Ser/Thr)1 <=> (GalNAc)1 (GlcNAc)1 (Man)1 (Rib-ol)2 (Xyl)1 (P)3 (Ser/Thr)1. UDP-D-xylose + G13094 <=> UDP + G13095 (R12244, EC 2.4.2.61). Catalysed by alpha-dystroglycan beta1,4-xylosyltransferase: 123529023.
9) (GalNAc)1 (GlcNAc)1 (Man)1 (Rib-ol)2 (Xyl)1 (P)3 (Ser/Thr)1 <=> (GalNAc)1 (GlcA)1 (GlcNAc)1 (Man)1 (Rib-ol)2 (Xyl)1 (P)3 (Ser/Thr)1. G13095 + UDP-D-glucuronate <=> G13096 + UDP (R12296, EC 2.4.1.-). Catalysed by beta-1,4-glucuronyltransferase 1: 123544167.
10) (GalNAc)1 (GlcA)1 (GlcNAc)1 (Man)1 (Rib-ol)2 (Xyl)1 (P)3 (Ser/Thr)1 <=> (GalNAc)1 (GlcA)1 (GlcNAc)1 (Man)1 (Rib-ol)2 (Xyl)2 (P)3 (Ser/Thr)1. G13096 + UDP-D-xylose <=> G13097 + UDP (R12297, EC 2.4.2.-). Catalysed by glycosyltransferase-like protein LARGE: 123535606.
11) (GalNAc)1 (GlcA)1 (GlcNAc)1 (Man)1 (Rib-ol)2 (Xyl)2 (P)3 (Ser/Thr)1 <=> (GalNAc)1 (GlcA)2 (GlcNAc)1 (Man)1 (Rib-ol)2 (Xyl)2 (P)3 (Ser/Thr)1. G13097 + UDP-D-glucuronate <=> G13098 + UDP (R12298, EC 2.4.1.-). Catalysed by glycosyltransferase-like protein LARGE: 123535606.

Reaction sequence 62:
1) 1-Phosphatidyl-D-myo-inositol <=> (GlcNAc)1 (Ino-P)1. UDP-N-acetyl-D-glucosamine + 1-Phosphatidyl-D-myo-inositol <=> UDP + G00143 (R05916, EC 2.4.1.198). Catalysed by phosphatidylinositol N-acetylglucosaminyltransferase subunit A: 123527173; phosphatidylinositol N-acetylglucosaminyltransferase subunit H: 123545794; phosphatidylinositol N-acetylglucosaminyltransferase subunit C: 123546077; phosphatidylinositol N-acetylglucosaminyltransferase subunit Q: 123564367; phosphatidylinositol N-acetylglucosaminyltransferase subunit P: 123551628; dolichol phosphate-mannose biosynthesis regulatory protein: 123549329.
2) (GlcNAc)1 (Ino-P)1 <=> (GlcN)1 (Ino-P)1. G00143 + H2O <=> G00144 + Acetate (R05917, EC 3.5.1.89). Catalysed by N-acetylglucosaminylphosphatidylinositol deacetylase: 123544956.
3) (GlcN)1 (Ino-P)1 <=> (GlcN)1 (Ino(acyl)-P)1. G00144 + Palmitoyl-CoA <=> G00145 + CoA (R05918, EC 2.3.-.-). Catalysed by glucosaminylphosphatidylinositol acyltransferase: 123525083.
4) (GlcN)1 (Ino(acyl)-P)1 <=> (GlcN)1 (Ino(acyl)-P)1 (Man)1. Dolichyl phosphate D-mannose + G00145 <=> Dolichyl phosphate + G00146 (R05919, EC 2.4.1.-). Catalysed by GPI mannosyltransferase 1 subunit M: 123548737.
5) (GlcN)1 (Ino(acyl)-P)1 (Man)1 <=> (GlcN)1 (Ino(acyl)-P)1 (Man)2. G00146 + Dolichyl phosphate D-mannose <=> G13128 + Dolichyl phosphate (R12350, EC 2.4.1.-). Catalysed by GPI mannosyltransferase 2: 123536781.
6) (GlcN)1 (Ino(acyl)-P)1 (Man)2 <=> (GlcN)1 (Ino(acyl)-P)1 (Man)2 (EtN)1 (P)1. G13128 + Phosphatidylethanolamine <=> G00148 + 1,2-Diacyl-sn-glycerol (R12351, EC 2.7.-.-). Catalysed by GPI ethanolamine phosphate transferase 1: 123533607.
7) (GlcN)1 (Ino(acyl)-P)1 (Man)2 (EtN)1 (P)1 <=> (GlcN)1 (Ino(acyl)-P)1 (Man)3 (EtN)1 (P)1. Dolichyl phosphate D-mannose + G00148 <=> Dolichyl phosphate + G00149 (R05922, EC 2.4.1.-). Catalysed by GPI mannosyltransferase 3: 123525430.
8) (GlcN)1 (Ino(acyl)-P)1 (Man)3 (EtN)1 (P)1 <=> (GlcN)1 (Ino(acyl)-P)1 (Man)3 (EtN)2 (P)2. Phosphatidylethanolamine + G00149 <=> 1,2-Diacyl-sn-glycerol + G13044 (R08107, EC 2.7.-.-). Catalysed by GPI ethanolamine phosphate transferase 2/3 subunit F: 123544953; GPI ethanolamine phosphate transferase 3 subunit O: 123554609.
9) (GlcN)1 (Ino(acyl)-P)1 (Man)3 (EtN)2 (P)2 <=> (GlcN)1 (Ino(acyl)-P)1 (Man)3 (EtN)3 (P)3. Phosphatidylethanolamine + G13044 <=> 1,2-Diacyl-sn-glycerol + G13152 (R12702, EC 2.7.-.-). Catalysed by GPI ethanolamine phosphate transferase 2/3 subunit F: 123544953; ethanolamine phosphate transferase 2 subunit G: 123525674.

Reaction sequence 63 (genes listed for only part of it):
1) D-Ribulose 1,5-bisphosphate <=> 2-Phosphoglycolate + 3-Phospho-D-glycerate. Reaction R03140. No gene is listed for this step.
2) 2-Phosphoglycolate <=> Glycolate. 2-Phosphoglycolate + H2O <=> Glycolate + Orthophosphate (R01334, EC 3.1.3.18). Catalysed by phosphoglycolate phosphatase: 123536899.
3) Glycolate + Oxygen <=> Glyoxylate + Hydrogen peroxide. Reaction R00475. No gene is listed for this step.
4) Hydrogen peroxide => Oxygen. 2 Hydrogen peroxide <=> Oxygen + 2 H2O (R00009, EC 1.11.1.6). Catalysed by catalase: 123552261.
5) From the product of step 3: Glyoxylate + L-Glutamate <=> 2-Oxoglutarate + Glycine. Glycine + 2-Oxoglutarate <=> Glyoxylate + L-Glutamate (R00372, EC 2.6.1.44). Catalysed by alanine-glyoxylate transaminase / (R)-3-amino-2-methylpropionate-pyruvate transaminase: 123549505; alanine-glyoxylate transaminase / serine-glyoxylate transaminase / serine-pyruvate transaminase: 123538488.
* Alternative to step 5: Glyoxylate <=> Glycine. L-Alanine + Glyoxylate <=> Pyruvate + Glycine (R00369, EC 2.6.1.44). Catalysed by alanine-glyoxylate transaminase / (R)-3-amino-2-methylpropionate-pyruvate transaminase: 123549505; alanine-glyoxylate transaminase / serine-glyoxylate transaminase / serine-pyruvate transaminase: 123538488.
6) Glycine <=> L-Serine. Reaction R00945 (123559943, 123564262), as in step 1 of reaction sequence 24.
7) L-Serine + Glyoxylate <=> Hydroxypyruvate + Glycine (R00588, EC 2.6.1.45). Catalysed by alanine-glyoxylate transaminase / serine-glyoxylate transaminase / serine-pyruvate transaminase: 123538488.
8) Hydroxypyruvate <=> D-Glycerate. D-Glycerate + NAD+ <=> Hydroxypyruvate + NADH + H+ (R01388, EC 1.1.1.81). Catalysed by glyoxylate/hydroxypyruvate reductase: 123523021, 123526208, 123526209, 123527469, 123537964, 123538614, 123549984, 123556841, 123558282, 123560368, 128548475, 128548477. Alternatively: D-Glycerate + NADP+ <=> Hydroxypyruvate + NADPH + H+ (R01392, EC 1.1.1.79, 1.1.1.81). Catalysed by glyoxylate/hydroxypyruvate reductase: 123523021, 123526208, 123526209, 123527469, 123537964, 123538614, 123549984, 123556841, 123558282, 123560368, 128548475, 128548477.
9) D-Glycerate <=> 3-Phospho-D-glycerate. Reaction R01514. No gene is listed for this step.
10) From the product of step 7: Glycine <=> Ammonia. Reaction R01221 (123525151, 128547958, 123528918, 123549326), as in step 4 of reaction sequence 33.

Reaction sequence 64 (genes listed for only part of it):
1) 5-Phospho-alpha-D-ribose 1-diphosphate + L-Glutamine <=> 5-Phosphoribosylamine. Reaction R01072. No gene is listed for this step.
2) 5-Phosphoribosylamine <=> 5'-Phosphoribosylglycinamide. ATP + 5-Phosphoribosylamine + Glycine <=> ADP + Orthophosphate + 5'-Phosphoribosylglycinamide (R04144, EC 6.3.4.13). Catalysed by phosphoribosylamine--glycine ligase / phosphoribosylglycinamide formyltransferase / phosphoribosylformylglycinamidine cyclo-ligase: 123526837.
3) 5'-Phosphoribosylglycinamide <=> 5'-Phosphoribosyl-N-formylglycinamide. 10-Formyltetrahydrofolate + 5'-Phosphoribosylglycinamide <=> Tetrahydrofolate + 5'-Phosphoribosyl-N-formylglycinamide (R04325, EC 2.1.2.2). Catalysed by phosphoribosylamine--glycine ligase / phosphoribosylglycinamide formyltransferase / phosphoribosylformylglycinamidine cyclo-ligase: 123526837.
4) 5'-Phosphoribosyl-N-formylglycinamide <=> 2-(Formamido)-N1-(5'-phosphoribosyl)acetamidine. ATP + 5'-Phosphoribosyl-N-formylglycinamide + L-Glutamine + H2O <=> ADP + Orthophosphate + 2-(Formamido)-N1-(5'-phosphoribosyl)acetamidine + L-Glutamate (R04463, EC 6.3.5.3). Catalysed by phosphoribosylformylglycinamidine synthase: 123556470.
5) 2-(Formamido)-N1-(5'-phosphoribosyl)acetamidine <=> Aminoimidazole ribotide. ATP + 2-(Formamido)-N1-(5'-phosphoribosyl)acetamidine <=> ADP + Orthophosphate + Aminoimidazole ribotide (R04208, EC 6.3.3.1). Catalysed by phosphoribosylamine--glycine ligase / phosphoribosylglycinamide formyltransferase / phosphoribosylformylglycinamidine cyclo-ligase: 123526837.
6) Aminoimidazole ribotide <=> 5-Carboxyamino-1-(5-phospho-D-ribosyl)imidazole. Reaction R07404. No gene is listed for this step.
7) 5-Carboxyamino-1-(5-phospho-D-ribosyl)imidazole <=> 1-(5-Phospho-D-ribosyl)-5-amino-4-imidazolecarboxylate. Reaction R07405. No gene is listed for this step.
8) 1-(5-Phospho-D-ribosyl)-5-amino-4-imidazolecarboxylate <=> 1-(5'-Phosphoribosyl)-5-amino-4-(N-succinocarboxamide)-imidazole. Reaction R04591. No gene is listed for this step.
9) 1-(5'-Phosphoribosyl)-5-amino-4-(N-succinocarboxamide)-imidazole <=> 1-(5'-Phosphoribosyl)-5-amino-4-imidazolecarboxamide. 1-(5'-Phosphoribosyl)-5-amino-4-(N-succinocarboxamide)-imidazole <=> Fumarate + 1-(5'-Phosphoribosyl)-5-amino-4-imidazolecarboxamide (R04559, EC 4.3.2.2). Catalysed by adenylosuccinate lyase: 123564006.
10) 1-(5'-Phosphoribosyl)-5-amino-4-imidazolecarboxamide <=> 1-(5'-Phosphoribosyl)-5-formamido-4-imidazolecarboxamide. 10-Formyltetrahydrofolate + 1-(5'-Phosphoribosyl)-5-amino-4-imidazolecarboxamide <=> Tetrahydrofolate + 1-(5'-Phosphoribosyl)-5-formamido-4-imidazolecarboxamide (R04560, EC 2.1.2.3). Catalysed by phosphoribosylaminoimidazolecarboxamide formyltransferase / IMP cyclohydrolase: 123561294.
11) 1-(5'-Phosphoribosyl)-5-formamido-4-imidazolecarboxamide <=> IMP. IMP + H2O <=> 1-(5'-Phosphoribosyl)-5-formamido-4-imidazolecarboxamide (R01127, EC 3.5.4.10). Catalysed by phosphoribosylaminoimidazolecarboxamide formyltransferase / IMP cyclohydrolase: 123561294.

Reaction sequence 65 (genes listed for only part of it):
1) Heparan sulfate <=> (GlcA)2 (GlcN)1 (GlcNAc)1 (LIdoA)1 (S)4. Reaction R07811. No gene is listed for this step.
2) (GlcA)2 (GlcN)1 (GlcNAc)1 (LIdoA)1 (S)4 <=> (GlcA)2 (GlcN)1 (GlcNAc)1 (LIdoA)1 (S)3. G13034 + H2O <=> G13035 + Sulfate (R07812, EC 3.1.6.13). Catalysed by iduronate 2-sulfatase: 123541840, 123542263, 123545463, 123546109, 123556889, 123562141, 123562143, 128549368.
3) (GlcA)2 (GlcN)1 (GlcNAc)1 (LIdoA)1 (S)3 <=> (GlcA)2 (GlcN)1 (GlcNAc)1 (S)3. G13035 + H2O <=> G13036 + L-Iduronic acid (R07813, EC 3.2.1.76). Catalysed by L-iduronidase: 123547093.
4) (GlcA)2 (GlcN)1 (GlcNAc)1 (S)3 <=> (GlcA)2 (GlcN)1 (GlcNAc)1 (S)2. G13036 + H2O <=> G13037 + Sulfate (R07814, EC 3.10.1.1). Catalysed by N-sulfoglucosamine sulfohydrolase: 123524313, 123564697.
5) (GlcA)2 (GlcN)1 (GlcNAc)1 (S)2 <=> (GlcA)2 (GlcNAc)2 (S)2. Acetyl-CoA + G13037 <=> CoA + G13038 (R07815, EC 2.3.1.78). Catalysed by heparan-alpha-glucosaminide N-acetyltransferase: 123531661, 123564591, 123564772.
6) (GlcA)2 (GlcNAc)2 (S)2 <=> (GlcA)2 (GlcNAc)1 (S)2. G13038 + H2O <=> G13039 + N-Acetyl-D-glucosamine (R07816, EC 3.2.1.50). Catalysed by alpha-N-acetylglucosaminidase: 123524952, 123524953.
7) (GlcA)2 (GlcNAc)1 (S)2 <=> (GlcA)2 (GlcNAc)1 (S)1. Reaction R07817. No gene is listed for this step.
8) (GlcA)2 (GlcNAc)1 (S)1 <=> (GlcA)1 (GlcNAc)1 (S)1. G13040 + H2O <=> G09660 + D-Glucuronate (R07818, EC 3.2.1.31). Catalysed by beta-glucuronidase: 123533402, 123533553.
9) (GlcA)1 (GlcNAc)1 (S)1 <=> (GlcA)1 (GlcNAc)1. G09660 + H2O <=> G02632 + Sulfate (R07819, EC 3.1.6.14). Catalysed by N-acetylglucosamine-6-sulfatase: 128553519.

Reaction sequence 66:
1) L-Glutamine <=> Carbamoyl phosphate. 2 ATP + L-Glutamine + HCO3- + H2O <=> 2 ADP + Orthophosphate + L-Glutamate + Carbamoyl phosphate (R00575, EC 6.3.5.5). Catalysed by carbamoyl-phosphate synthase / aspartate carbamoyltransferase / dihydroorotase: 123527031.
2) Carbamoyl phosphate <=> N-Carbamoyl-L-aspartate. Carbamoyl phosphate + L-Aspartate <=> Orthophosphate + N-Carbamoyl-L-aspartate (R01397, EC 2.1.3.2). Catalysed by carbamoyl-phosphate synthase / aspartate carbamoyltransferase / dihydroorotase: 123527031.
3) N-Carbamoyl-L-aspartate <=> (S)-Dihydroorotate. (S)-Dihydroorotate + H2O <=> N-Carbamoyl-L-aspartate (R01993, EC 3.5.2.3). Catalysed by carbamoyl-phosphate synthase / aspartate carbamoyltransferase / dihydroorotase: 123527031.
4) (S)-Dihydroorotate <=> Orotate. (S)-Dihydroorotate + Quinone <=> Orotate + Hydroquinone (R01868, EC 1.3.5.2). Catalysed by dihydroorotate dehydrogenase: 123549717.
5) Orotate + 5-Phospho-alpha-D-ribose 1-diphosphate <=> Orotidine 5'-phosphate. Orotidine 5'-phosphate + Diphosphate <=> Orotate + 5-Phospho-alpha-D-ribose 1-diphosphate (R01870, EC 2.4.2.10). Catalysed by uridine monophosphate synthetase: 123536315.
6) Orotidine 5'-phosphate <=> UMP. Orotidine 5'-phosphate <=> UMP + CO2 (R00965, EC 4.1.1.23). Catalysed by uridine monophosphate synthetase: 123536315.

Reaction sequence 67 (genes listed for only part of it):
1) Propanoyl-CoA <=> Propenoyl-CoA. Electron-transferring flavoprotein + Propanoyl-CoA <=> Reduced electron-transferring flavoprotein + Propenoyl-CoA (R04432, EC 1.3.8.1). Catalysed by butyryl-CoA dehydrogenase: 123534001. Alternatively: Propanoyl-CoA + Oxygen <=> Propenoyl-CoA + Hydrogen peroxide (R12356, EC 1.3.3.6). Catalysed by acyl-CoA oxidase: 123530566, 123534499, 123539666, 123539667, 123539705.
2) Propenoyl-CoA <=> 3-Hydroxypropionyl-CoA. 3-Hydroxypropionyl-CoA <=> Propenoyl-CoA + H2O (R03045, EC 4.2.1.17). Catalysed by enoyl-CoA hydratase: 123563245; enoyl-CoA hydratase / 3-hydroxyacyl-CoA dehydrogenase / 3,2-trans-enoyl-CoA isomerase: 128546985; enoyl-CoA hydratase / long-chain 3-hydroxyacyl-CoA dehydrogenase: 123524417.
3) 3-Hydroxypropionyl-CoA <=> 3-Hydroxypropanoate. 3-Hydroxypropanoate + CoA <=> 3-Hydroxypropionyl-CoA + H2O (R03158, EC 3.1.2.4). Catalysed by 3-hydroxyisobutyryl-CoA hydrolase: 123561536.
4) 3-Hydroxypropanoate <=> 3-Oxopropanoate. Reaction R01608. No gene is listed for this step.
5) 3-Oxopropanoate <=> Acetyl-CoA. 3-Oxopropanoate + CoA + NAD+ <=> Acetyl-CoA + CO2 + NADH + H+ (R00705, EC 1.2.1.18, 1.2.1.27). Catalysed by malonate-semialdehyde dehydrogenase (acetylating) / methylmalonate-semialdehyde dehydrogenase: 123539975. Alternatively: 3-Oxopropanoate + CoA + NADP+ <=> Acetyl-CoA + CO2 + NADPH + H+ (R00706, EC 1.2.1.18). Catalysed by malonate-semialdehyde dehydrogenase (acetylating) / methylmalonate-semialdehyde dehydrogenase: 123539975.

Reaction sequence 68 (genes listed for only part of it):
1) (GlcNAc)3 (Man)5 (Asn)1 <=> (GlcNAc)3 (Man)3 (Asn)1. G00013 + 2 H2O <=> G00014 + 2 alpha-D-Mannose (R05984, EC 3.2.1.114). Catalysed by alpha-mannosidase II: 123530275, 123541918, 123560815.
2) (GlcNAc)3 (Man)3 (Asn)1 <=> (GlcNAc)4 (Man)3 (Asn)1. UDP-N-acetyl-D-glucosamine + G00014 <=> UDP + G00015 (R05985, EC 2.4.1.143). Catalysed by alpha-1,6-mannosyl-glycoprotein beta-1,2-N-acetylglucosaminyltransferase: 123546321.
3) (GlcNAc)4 (Man)3 (Asn)1 <=> (GlcNAc)5 (Man)3 (Asn)1. Reaction R05986. No gene is listed for this step.
4) From the product of step 2: (GlcNAc)4 (Man)3 (Asn)1 <=> (GlcNAc)5 (Man)3 (Asn)1. Reaction R05987. No gene is listed for this step.
5) (GlcNAc)5 (Man)3 (Asn)1 <=> (GlcNAc)6 (Man)3 (Asn)1. UDP-N-acetyl-D-glucosamine + G00020 <=> UDP + G00021 (R05991, EC 2.4.1.155). Catalysed by alpha-1,3(6)-mannosylglycoprotein beta-1,6-N-acetyl-glucosaminyltransferase: 123538281.
6) (GlcNAc)6 (Man)3 (Asn)1 <=> (GlcNAc)7 (Man)3 (Asn)1. UDP-N-acetyl-D-glucosamine + G00021 <=> UDP + G00022 (R05992, EC 2.4.1.201). Catalysed by alpha-1,3-mannosylglycoprotein beta-1,4-N-acetylglucosaminyltransferase C: 123536079.
7) From the product of step 2: (GlcNAc)4 (Man)3 (Asn)1 <=> Core fucose. GDP-L-fucose + G00015 <=> GDP + Core fucose (R05988, EC 2.4.1.68). Catalysed by glycoprotein 6-alpha-L-fucosyltransferase: 123540557, 123556946.
8) Core fucose <=> (Gal)2 (GlcNAc)4 (LFuc)1 (Man)3 (Asn)1. 2 UDP-D-galactose + Core fucose <=> 2 UDP + G00017 (R05989, EC 2.4.1.38). Catalysed by beta-1,4-galactosyltransferase 1: 123523476, 123551421; beta-1,4-galactosyltransferase 3: 123532524.
9) (Gal)2 (GlcNAc)4 (LFuc)1 (Man)3 (Asn)1 <=> DS 3. Reaction R05990. No gene is listed for this step.

Reaction sequence 69 (genes listed for only part of it):
1) (25S)-3alpha,7alpha,12alpha-Trihydroxy-5beta-cholestan-26-oyl-CoA <=> (24E)-3alpha,7alpha,12alpha-Trihydroxy-5beta-cholest-24-enoyl-CoA. Reaction R08735. No gene is listed for this step.
2) (24E)-3alpha,7alpha,12alpha-Trihydroxy-5beta-cholest-24-enoyl-CoA <=> (24R,25R)-3alpha,7alpha,12alpha,24-Tetrahydroxy-5beta-cholestanoyl-CoA. (24R,25R)-3alpha,7alpha,12alpha,24-Tetrahydroxy-5beta-cholestanoyl-CoA <=> (24E)-3alpha,7alpha,12alpha-Trihydroxy-5beta-cholest-24-enoyl-CoA + H2O (R04813, EC 4.2.1.107). Catalysed by (3R)-3-hydroxyacyl-CoA dehydrogenase / 3a,7a,12a-trihydroxy-5b-cholest-24-enoyl-CoA hydratase / enoyl-CoA hydratase 2: 123566556.
3) (24R,25R)-3alpha,7alpha,12alpha,24-Tetrahydroxy-5beta-cholestanoyl-CoA <=> 3alpha,7alpha,12alpha-Trihydroxy-5beta-24-oxocholestanoyl-CoA. (24R,25R)-3alpha,7alpha,12alpha,24-Tetrahydroxy-5beta-cholestanoyl-CoA + NAD+ <=> 3alpha,7alpha,12alpha-Trihydroxy-5beta-24-oxocholestanoyl-CoA + NADH + H+ (R04812, EC 1.1.1.-). Catalysed by (3R)-3-hydroxyacyl-CoA dehydrogenase / 3a,7a,12a-trihydroxy-5b-cholest-24-enoyl-CoA hydratase / enoyl-CoA hydratase 2: 123566556.
4) 3alpha,7alpha,12alpha-Trihydroxy-5beta-24-oxocholestanoyl-CoA <=> Choloyl-CoA. Propanoyl-CoA + Choloyl-CoA <=> CoA + 3alpha,7alpha,12alpha-Trihydroxy-5beta-24-oxocholestanoyl-CoA (R03719, EC 2.3.1.176). Catalysed by sterol carrier protein 2: 123524430, 128555682.
5) New starting compound: (25S)-3alpha,7alpha-Dihydroxy-5beta-cholestanoyl-CoA <=> (24E)-3alpha,7alpha-Dihydroxy-5beta-cholest-24-enoyl-CoA. Reaction R08740. No gene is listed for this step.
6) (24E)-3alpha,7alpha-Dihydroxy-5beta-cholest-24-enoyl-CoA <=> (24R,25R)-3alpha,7alpha,24-Trihydroxy-5beta-cholestanoyl-CoA. (24E)-3alpha,7alpha-Dihydroxy-5beta-cholest-24-enoyl-CoA + H2O <=> (24R,25R)-3alpha,7alpha,24-Trihydroxy-5beta-cholestanoyl-CoA (R04809, EC 4.2.1.107). Catalysed by (3R)-3-hydroxyacyl-CoA dehydrogenase / 3a,7a,12a-trihydroxy-5b-cholest-24-enoyl-CoA hydratase / enoyl-CoA hydratase 2: 123566556.
7) (24R,25R)-3alpha,7alpha,24-Trihydroxy-5beta-cholestanoyl-CoA <=> 3alpha,7alpha-Dihydroxy-5beta-24-oxocholestanoyl-CoA. (24R,25R)-3alpha,7alpha,24-Trihydroxy-5beta-cholestanoyl-CoA + NAD+ <=> 3alpha,7alpha-Dihydroxy-5beta-24-oxocholestanoyl-CoA + NADH + H+ (R04810, EC 1.1.1.-). Catalysed by (3R)-3-hydroxyacyl-CoA dehydrogenase / 3a,7a,12a-trihydroxy-5b-cholest-24-enoyl-CoA hydratase / enoyl-CoA hydratase 2: 123566556.
8) 3alpha,7alpha-Dihydroxy-5beta-24-oxocholestanoyl-CoA <=> Chenodeoxycholoyl-CoA. Propanoyl-CoA + Chenodeoxycholoyl-CoA <=> CoA + 3alpha,7alpha-Dihydroxy-5beta-24-oxocholestanoyl-CoA (R04811, EC 2.3.1.176). Catalysed by sterol carrier protein 2: 123524430, 128555682.

Reaction sequence 70 (genes listed for only part of it):
1) L-Glutamyl-tRNA(Glu) <=> (S)-4-Amino-5-oxopentanoate. Reaction R04109. No gene is listed for this step.
2) (S)-4-Amino-5-oxopentanoate <=> 5-Aminolevulinate. Reaction R02272. No gene is listed for this step.
3) 5-Aminolevulinate <=> Porphobilinogen. Reaction R00036 (123547513), as in step 2 of reaction sequence 14.
4) Porphobilinogen <=> Hydroxymethylbilane. Reaction R00084 (123559954), as in step 3 of reaction sequence 14.
5) Hydroxymethylbilane <=> Uroporphyrinogen III. Reaction R03165 (123547446), as in step 4 of reaction sequence 14.
6) Uroporphyrinogen III <=> Coproporphyrinogen III. Reaction R03197 (123524034), as in step 5 of reaction sequence 14.
7) Coproporphyrinogen III <=> Coproporphyrin III. Coproporphyrinogen III + 3 Oxygen <=> Coproporphyrin III + 3 Hydrogen peroxide (R04178, EC 1.3.3.15). Catalysed by protoporphyrinogen/coproporphyrinogen III oxidase: 123542308.
8) Coproporphyrin III <=> Fe-coproporphyrin III. Fe-coproporphyrin III + 2 H+ <=> Coproporphyrin III + Fe2+ (R11329, EC 4.99.1.9). Catalysed by protoporphyrin/coproporphyrin ferrochelatase: 128548578.
9) Fe-coproporphyrin III <=> Heme. Reaction R11522. No gene is listed for this step.

Reaction sequence 71 (genes listed for only part of it):
1) D-Glucose 1-phosphate <=> UDP-glucose. Reaction R00289 (123532889), as in step 3 of reaction sequence 48.
2) UDP-glucose <=> UDP-glucuronate. UDP-glucose + H2O + 2 NAD+ <=> UDP-glucuronate + 2 NADH + 2 H+ (R00286, EC 1.1.1.22). Catalysed by UDPglucose 6-dehydrogenase: 123556677.
3) UDP-glucuronate <=> beta-D-Glucuronoside. Reaction R01383. No gene is listed for this step.
4) beta-D-Glucuronoside <=> D-Glucuronate. H2O + beta-D-Glucuronoside <=> D-Glucuronate + Alcohol (R01478, EC 3.2.1.31). Catalysed by beta-glucuronidase: 123533402, 123533553.
5) D-Glucuronate <=> L-Gulonate. L-Gulonate + NADP+ <=> D-Glucuronate + NADPH + H+ (R01481, EC 1.1.1.2). Catalysed by alcohol dehydrogenase (NADP+): 123537123.
6) L-Gulonate <=> L-Gulono-1,4-lactone. L-Gulono-1,4-lactone + H2O <=> L-Gulonate (R02933, EC 3.1.1.17). Catalysed by gluconolactonase: 123523725, 123523828, 123523829, 123523830, 123533101.
7) L-Gulono-1,4-lactone => Ascorbate. Reaction R03184 then R00647 or R10053. No gene is listed for this step.

Reaction sequence 72 (genes listed for only part of it):
1) Xanthine <=> Urate. Reaction R02103 (123523256, 123523267, 123535767, 123535779, 123536060, 123536061, 123544928, 123558173, 123561824, 128556121), as in step 7 of reaction sequence 11. Alternatively: Reaction R02107 (123523256, 123523267, 123535767, 123535779, 123536060, 123536061, 123544928, 123558173, 123561824, 128556121), as in step 7 of reaction sequence 11.
2) Urate <=> 5-Hydroxyisourate. Urate + Oxygen + H2O <=> 5-Hydroxyisourate + Hydrogen peroxide (R02106, EC 1.7.3.3). Catalysed by urate oxidase: 123550385.
3) 5-Hydroxyisourate <=> 5-Hydroxy-2-oxo-4-ureido-2,5-dihydro-1H-imidazole-5-carboxylate. 5-Hydroxyisourate + H2O <=> 5-Hydroxy-2-oxo-4-ureido-2,5-dihydro-1H-imidazole-5-carboxylate (R06601, EC 3.5.2.17). Catalysed by 5-hydroxyisourate hydrolase: 123556487.
4) 5-Hydroxy-2-oxo-4-ureido-2,5-dihydro-1H-imidazole-5-carboxylate <=> (S)-Allantoin. Reaction R06604. No gene is listed for this step.
5) (S)-Allantoin <=> Allantoate. Reaction R02425. No gene is listed for this step.
6) Allantoate <=> Urea. Allantoate + H2O <=> (S)-Ureidoglycolate + Urea (R02422, EC 3.5.3.4). Catalysed by allantoicase: 123546511.

Reaction sequence 73 (genes listed for only part of it):
1) IMP <=> Xanthosine 5'-phosphate. IMP + NAD+ + H2O <=> Xanthosine 5'-phosphate + NADH + H+ (R01130, EC 1.1.1.205). Catalysed by IMP dehydrogenase: 123528705.
2) Xanthosine 5'-phosphate <=> GMP. ATP + Xanthosine 5'-phosphate + Ammonia <=> AMP + Diphosphate + GMP (R01230, EC 6.3.5.2). Catalysed by GMP synthase (glutamine-hydrolysing): 123526466. Alternatively: ATP + Xanthosine 5'-phosphate + L-Glutamine + H2O <=> AMP + Diphosphate + GMP + L-Glutamate (R01231, EC 6.3.5.2). Catalysed by GMP synthase (glutamine-hydrolysing): 123526466.
3) GMP <=> GDP. Reaction R00332. No gene is listed for this step.
4) GDP <=> GTP. ATP + GDP <=> ADP + GTP (R00330, EC 2.7.4.6). Catalysed by nucleoside-diphosphate kinase: 123526245, 123555151, 123557978, 128553850; adenylate/nucleoside-diphosphate kinase: 123552773.

Reaction sequence 74 (genes listed for only part of it):
1) L-Aspartate <=> Iminoaspartate. L-Aspartate + NAD+ <=> Iminoaspartate + NADH + H+ (R07410, EC 1.4.1.21). Catalysed by aspartate dehydrogenase: 123534441. Alternatively: L-Aspartate + NADP+ <=> Iminoaspartate + NADPH + H+ (R07407, EC 1.4.1.21). Catalysed by aspartate dehydrogenase: 123534441.
2) Iminoaspartate <=> Quinolinate. Reaction R04292. No gene is listed for this step.
3) Quinolinate <=> Nicotinate D-ribonucleotide. Reaction R03348 (123533536), as in step 7 of reaction sequence 22.
4) Nicotinate D-ribonucleotide <=> Deamino-NAD+. Reaction R03005 (123547111), as in step 8 of reaction sequence 22.
5) Deamino-NAD+ <=> NAD+. Reaction R00189 or R00257. No gene is listed for this step.

Reaction sequence 75:
1) Octanoyl-[acp] <=> [Lipoyl-carrier protein E2]-N6-octanoyl-L-lysine. Octanoyl-[acp] + Lipoyl-carrier protein E2 <=> [Lipoyl-carrier protein E2]-N6-octanoyl-L-lysine + Acyl-carrier protein (R12427, EC 2.3.1.181). Catalysed by lipoyltransferase 1: 123533082.
2) [Lipoyl-carrier protein E2]-N6-octanoyl-L-lysine <=> Enzyme N6-(dihydrolipoyl)lysine. [Lipoyl-carrier protein E2]-N6-octanoyl-L-lysine + [Fe-S] cluster scaffold protein carrying a [4Fe-4S]2+ cluster + 2 S-Adenosyl-L-methionine + 2 Reduced [2Fe-2S] ferredoxin + 8 H+ <=> Enzyme N6-(dihydrolipoyl)lysine + [Fe-S] cluster scaffold protein + 2 Hydrogen sulfide + 4 Fe2+ + 2 L-Methionine + 2 5'-Deoxyadenosine + 2 Oxidized [2Fe-2S] ferredoxin (R12423, EC 2.8.1.8). Catalysed by lipoyl synthase: 123557928.

This pathway is Metabolic pathways - Mercenaria mercenaria (northern quahog).
KEGG pathway mmer01100
